Pathway: Galactose metabolism - Shewanella baltica OS185
KEGG pathway sbm00052
Organism: Shewanella baltica OS185 (Prokaryotes > Bacteria > other Gammaproteobacteria > Shewanella)
Projected from a reference pathway through KEGG orthologs, so not all of it need apply to this organism.
Class: Metabolism > Carbohydrate metabolism

## Galactose degradation, Leloir pathway, galactose => alpha-D-glucose-1P (module M00632, complete in this genome)
1. D-Galactose <=> alpha-D-Galactose (R10619, EC 5.1.3.3). Catalysed by aldose 1-epimerase: Shew185_0633.
2. alpha-D-Galactose => alpha-D-Galactose 1-phosphate. ATP + alpha-D-Galactose <=> ADP + alpha-D-Galactose 1-phosphate (R01092, EC 2.7.1.6). Catalysed by galactokinase: Shew185_0634, Shew185_3336.
3. alpha-D-Galactose 1-phosphate + UDP-glucose <=> UDP-alpha-D-galactose + D-Glucose 1-phosphate. UDP-glucose + alpha-D-Galactose 1-phosphate <=> D-Glucose 1-phosphate + UDP-alpha-D-galactose (R00955, EC 2.7.7.12). Catalysed by UDPglucose--hexose-1-phosphate uridylyltransferase: Shew185_3337.
4. UDP-alpha-D-galactose <=> UDP-glucose. UDP-glucose <=> UDP-alpha-D-galactose (R00291, EC 5.1.3.2). Catalysed by UDP-glucose 4-epimerase: Shew185_1477, Shew185_3334.

## Further reactions
* Lactose => alpha-D-Glucose + D-Galactose. Lactose + H2O <=> alpha-D-Glucose + D-Galactose (R01678, EC 3.2.1.23). Catalysed by beta-galactosidase: Shew185_3338.
* alpha-D-Glucose <=> alpha-D-Glucose 6-phosphate. ATP + alpha-D-Glucose <=> ADP + alpha-D-Glucose 6-phosphate (R01786, EC 2.7.1.2). Catalysed by glucokinase: Shew185_1397.
* Galactan => D-Galactose. Galactan + H2O <=> D-Galactose + Galactan (R01105, EC 3.2.1.23). Catalysed by beta-galactosidase: Shew185_3338.
* Sucrose => D-Glucose + D-Fructose. Sucrose + H2O <=> D-Fructose + D-Glucose (R00801, EC 3.2.1.20). Catalysed by alpha-glucosidase: Shew185_2039, Shew185_2329.
* D-Glucose 1-phosphate <=> UDP-glucose. UTP + D-Glucose 1-phosphate <=> Diphosphate + UDP-glucose (R00289, EC 2.7.7.9). Catalysed by UTP--glucose-1-phosphate uridylyltransferase: Shew185_1478.
* D-Glucose 1-phosphate <=> alpha-D-Glucose 6-phosphate (R00959, EC 5.4.2.2). Catalysed by phosphoglucomutase: Shew185_2146.

## Compounds on the reference map, across all species
UDP-glucose; D-Glucose; UDP-alpha-D-galactose; D-Fructose 6-phosphate; Sucrose; D-Fructose; D-Glucose 1-phosphate; Glycerone phosphate; Glycerol; D-Glyceraldehyde 3-phosphate; D-Galactose; myo-Inositol; D-Mannose; Lactose; alpha-D-Glucose; alpha-D-Galactose 1-phosphate; Raffinose; D-Glyceraldehyde; alpha-D-Glucose 6-phosphate; D-Sorbitol; D-Tagatose; D-Galactonate; alpha-D-Galactose; D-Tagatose 6-phosphate; D-Galactose 6-phosphate; N-Acetyl-D-galactosamine; 2-Dehydro-3-deoxy-D-galactonate; alpha-D-Galactosyl-(1->3)-1D-myo-inositol; 2-Dehydro-3-deoxy-6-phospho-D-galactonate; Stachyose; Galactitol; D-Galactosamine; D-Galactono-1,5-lactone; D-Galactono-1,4-lactone; UDP-alpha-D-galactofuranose; D-Tagatose 1,6-bisphosphate; Lactose 6'-phosphate; Melibiitol; Epimelibiose; 3-beta-D-Galactosyl-sn-glycerol; Melibiose; D-Gal alpha 1->6D-Gal alpha 1->6D-Glucose; Galactan; Galactitol 1-phosphate; N-Acetyl-D-galactosamine 6-phosphate; D-Galactosamine 6-phosphate

## Modules complete in this genome
* Galactose degradation, Leloir pathway, galactose => alpha-D-glucose-1P (M00632)
* UDP-Gal biosynthesis, Gal => UDP-Gal (M00554)

## Related pathways
* Glycolysis / Gluconeogenesis; Pentose phosphate pathway; Pentose and glucuronate interconversions; Fructose and mannose metabolism; Amino sugar and nucleotide sugar metabolism
